Galactose metabolism in an organism or community that the file does not name
Subsystem of bin28.fa_assembly.RAST.mdl (vicru93/Community-scale-metabolic-modelling-in-AD), a genome-scale metabolic model of an organism or community that the file does not name. It holds 7 reactions and 18 genes.
The model file names no subsystems; reactions are grouped by the subsystem or pathway that their identifiers have in BiGG, VMH, KEGG or MetaCyc, so a group may be only a fragment of its pathway.

1. UTP:D-Tagatose 6-phosphate 1-phosphotransferase, EC 2.7.1.11
   UTP + D-Tagatose 6-phosphate => UDP + H+ + D-Tagatose 1,6-biphosphate  (cytosol)
   Genes: bin28.fa_assembly.RAST.CDS.1519 and bin28.fa_assembly.RAST.CDS.418 and bin28.fa_assembly.RAST.CDS.521 and bin28.fa_assembly.RAST.CDS.1519_mRNA and bin28.fa_assembly.RAST.CDS.521_mRNA and bin28.fa_assembly.RAST.CDS.418_mRNA

2. ATP:D-tagatose-6-phosphate 1-phosphotransferase, EC 2.7.1.144, 2.7.1.11, 2.7.1.56
   ATP + D-Tagatose 6-phosphate <=> ADP + H+ + D-Tagatose 1,6-biphosphate  (cytosol)
   Genes: bin28.fa_assembly.RAST.CDS.1519 and bin28.fa_assembly.RAST.CDS.418 and bin28.fa_assembly.RAST.CDS.521 and bin28.fa_assembly.RAST.CDS.1519_mRNA and bin28.fa_assembly.RAST.CDS.521_mRNA and bin28.fa_assembly.RAST.CDS.418_mRNA

3. ITP:D-Tagatose 6-phosphate 1-phosphotransferase, EC 2.7.1.11
   ITP + D-Tagatose 6-phosphate <=> H+ + IDP + D-Tagatose 1,6-biphosphate  (cytosol)
   Genes: bin28.fa_assembly.RAST.CDS.1519 and bin28.fa_assembly.RAST.CDS.418 and bin28.fa_assembly.RAST.CDS.521 and bin28.fa_assembly.RAST.CDS.1519_mRNA and bin28.fa_assembly.RAST.CDS.521_mRNA and bin28.fa_assembly.RAST.CDS.418_mRNA

4. CTP:D-Tagatose 6-phosphate 1-phosphotransferase, EC 2.7.1.11
   CTP + D-Tagatose 6-phosphate => H+ + CDP + D-Tagatose 1,6-biphosphate  (cytosol)
   Genes: bin28.fa_assembly.RAST.CDS.1519 and bin28.fa_assembly.RAST.CDS.418 and bin28.fa_assembly.RAST.CDS.521 and bin28.fa_assembly.RAST.CDS.1519_mRNA and bin28.fa_assembly.RAST.CDS.521_mRNA and bin28.fa_assembly.RAST.CDS.418_mRNA

5. UDPglucose 4-epimerase, EC 5.1.3.2
   UDP-glucose <=> UDP-galactose  (cytosol)
   Genes: bin28.fa_assembly.RAST.CDS.1234_mRNA and bin28.fa_assembly.RAST.CDS.1536 and bin28.fa_assembly.RAST.CDS.1234 and bin28.fa_assembly.RAST.CDS.1536_mRNA

6. N-Acetyl-D-galactosamine 6-phosphate amidohydrolase, EC 3.5.1.25
   H2O + N-Acetyl-D-galactosamine 6-phosphate <=> Acetate + D-Galactosamine 6-phosphate  (cytosol)
   Genes: bin28.fa_assembly.RAST.CDS.768_mRNA and bin28.fa_assembly.RAST.CDS.671_mRNA and bin28.fa_assembly.RAST.CDS.768 and bin28.fa_assembly.RAST.CDS.671

7. Lactose galactohydrolase, EC 3.2.1.108, 3.2.1.23
   H2O + LACT <=> Galactose + ALPHA-D-GLUCOSE  (cytosol)
   Genes: bin28.fa_assembly.RAST.CDS.1006_mRNA and bin28.fa_assembly.RAST.CDS.1006 and bin28.fa_assembly.RAST.CDS.2159 and bin28.fa_assembly.RAST.CDS.2159_mRNA

Genes: bin28.fa_assembly.RAST.CDS.1519, bin28.fa_assembly.RAST.CDS.418, bin28.fa_assembly.RAST.CDS.521, bin28.fa_assembly.RAST.CDS.1519_mRNA, bin28.fa_assembly.RAST.CDS.521_mRNA, bin28.fa_assembly.RAST.CDS.418_mRNA, bin28.fa_assembly.RAST.CDS.1234_mRNA, bin28.fa_assembly.RAST.CDS.1536, bin28.fa_assembly.RAST.CDS.1234, bin28.fa_assembly.RAST.CDS.1536_mRNA, bin28.fa_assembly.RAST.CDS.768_mRNA, bin28.fa_assembly.RAST.CDS.671_mRNA, bin28.fa_assembly.RAST.CDS.768, bin28.fa_assembly.RAST.CDS.671, bin28.fa_assembly.RAST.CDS.1006_mRNA, bin28.fa_assembly.RAST.CDS.1006, bin28.fa_assembly.RAST.CDS.2159, bin28.fa_assembly.RAST.CDS.2159_mRNA